One subsystem of GCA_000024945.1 (dienerlab/2026_strain_course), a genome-scale metabolic model of an organism or community that the file does not name: 75 reactions and 5 genes.

reaction | equation | compartment | EC | gene rule | PMID
Dodecanoyl-[acyl-carrier protein]:malonyl-CoA C-acyltransferase(decarboxylating, oxoacyl- and enoyl-reducing) | H+ + NADH + (2E)-Dodecenoyl-[acp] → NAD + Dodecanoyl-ACP | cytosol | 1.3.1.9 | CP001820_1_692 or CP001820_1_699 | -
dodecanoyl-[acyl-carrier-protein]:malonyl-[acyl-carrier-protein] C-acyltransferase (decarboxylating) | H+ + Dodecanoyl-ACP + Malonyl-acyl-carrierprotein- → CO2 + 3-oxotetradecanoyl-acp + ACP | cytosol | 2.3.1.179, 2.3.1.41 | CP001820_1_698 or CP001820_1_704 | -
(3R)-3-Hydroxytetradecanoyl-[acyl-carrier-protein]:NADP+ oxidoreductase | NADP + HMA ⇌ H+ + NADPH + 3-oxotetradecanoyl-acp | cytosol | 1.1.1.100 | CP001820_1_701 | -
(3R)-3-Hydroxybutanoyl-[acyl-carrier-protein] hydro-lyase | (R)-3-Hydroxybutanoyl-[acyl-carrier protein] → H2O + But-2-enoyl-[acyl-carrier protein] | cytosol | 4.2.1.59 | - | -
Butyryl-[acyl-carrier protein]:malonyl-CoA C-acyltransferase(decarboxylating, oxoacyl- and enoyl-reducing) | H+ + NADH + But-2-enoyl-[acyl-carrier protein] → NAD + Butyryl-ACP | cytosol | 1.3.1.9 | CP001820_1_692 or CP001820_1_699 | -
butyryl-[acyl-carrier protein]:malonyl-[acyl-carrier-protein] C-acyltransferase (decarboxylating) | H+ + Butyryl-ACP + Malonyl-acyl-carrierprotein- → CO2 + 3-Oxohexanoyl-[acp] + ACP | cytosol | 2.3.1.179, 2.3.1.41 | CP001820_1_698 or CP001820_1_704 | -
(3R)-3-Hydroxyhexanoyl-[acyl-carrier-protein]:NADP+ oxidoreductase | NADP + D-3-Hydroxyhexanoyl-[acp] ⇌ H+ + NADPH + 3-Oxohexanoyl-[acp] | cytosol | 1.1.1.100 | CP001820_1_701 | -
3-hydroxyacyl-[acyl-carrier-protein] dehydratase (n-C4:0) | (R)-3-Hydroxyacyl-[acyl-carrier protein] ⇌ H2O + But-2-enoyl-[acyl-carrier protein] | cytosol | 4.2.1.59 | - | -
(3R)-3-Hydroxybutanoyl-[acyl-carrier-protein] hydro-lyase | D-3-Hydroxyhexanoyl-[acp] ⇌ H2O + (2E)-Hexenoyl-[acp] | cytosol | 4.2.1.59 | - | -
Hexanoyl-[acyl-carrier protein]:malonyl-CoA C-acyltransferase(decarboxylating, oxoacyl- and enoyl-reducing) | H+ + NADH + (2E)-Hexenoyl-[acp] → NAD + Hexanoyl-ACP | cytosol | 1.3.1.9 | CP001820_1_692 or CP001820_1_699 | -
hexanoyl-[acyl-carrier protein]:malonyl-[acyl-carrier-protein] C-acyltransferase (decarboxylating) | H+ + Hexanoyl-ACP + Malonyl-acyl-carrierprotein- → CO2 + 3-oxooctanoyl-acp + ACP | cytosol | 2.3.1.179, 2.3.1.41 | CP001820_1_698 or CP001820_1_704 | -
(3R)-3-Hydroxyoctanoyl-[acyl-carrier-protein]:NADP+ oxidoreductase | NADP + (R)-3-Hydroxyoctanoyl-[acyl-carrier protein] ⇌ H+ + NADPH + 3-oxooctanoyl-acp | cytosol | 1.1.1.100 | CP001820_1_701 | -
(3R)-3-Hydroxypalmitoyl-[acyl-carrier-protein] hydro-lyase | R-3-hydroxypalmitoyl-acyl-carrierprotein- ⇌ H2O + (2E)-Hexadecenoyl-[acp] | cytosol | 4.2.1.59 | - | -
Hexadecanoyl-[acyl-carrier protein]:malonyl-CoA C-acyltransferase(decarboxylating, oxoacyl- and enoyl-reducing) | H+ + NADH + (2E)-Hexadecenoyl-[acp] → NAD + hexadecanoyl-acp | cytosol | 1.3.1.9 | CP001820_1_692 or CP001820_1_699 | -
trans hexadecenoyl-[acp] reductase | H+ + NADH + (2E)-Hexadecenoyl-[acp] → NAD + Palmitoyl-ACP | cytosol | 1.3.1.9 | CP001820_1_692 or CP001820_1_699 | -
3-oxoacyl-[acyl-carrier-protein] synthase (n-C18:0) | H+ + Malonyl-acyl-carrierprotein- + Palmitoyl-ACP → CO2 + ACP + 3-Oxooctadecanoyl-[acyl-carrier protein] | cytosol | 2.3.1.179, 2.3.1.41 | CP001820_1_704 | -
3-oxoacyl-[acyl-carrier-protein] reductase (n-C18:0) | H+ + NADPH + 3-Oxooctadecanoyl-[acyl-carrier protein] ⇌ NADP + R-3-Hydroxyoctadecanoyl-acyl-carrierprotein- | cytosol | 1.1.1.100 | CP001820_1_701 | -
3-hydroxyacyl-[acyl-carrier-protein] dehydratase (n-C18:0) | R-3-Hydroxyoctadecanoyl-acyl-carrierprotein- → H2O + trans-octadec-2-enoyl-[acyl-carrier protein] | cytosol | 4.2.1.59 | - | -
(3R)-3-Hydroxybutanoyl-[acyl-carrier-protein] hydro-lyase | (R)-3-Hydroxyoctanoyl-[acyl-carrier protein] → H2O + (2E)-Octenoyl-[acp] | cytosol | 4.2.1.59 | - | -
Octanoyl-[acyl-carrier protein]:malonyl-CoA C-acyltransferase(decarboxylating, oxoacyl- and enoyl-reducing) | H+ + NADH + (2E)-Octenoyl-[acp] → NAD + Octanoyl-ACP | cytosol | 1.3.1.9 | CP001820_1_692 or CP001820_1_699 | -
Octanoyl-[acyl-carrier protein]:malonyl-[acyl-carrier-protein] C-acyltransferase (decarboxylating) | H+ + Octanoyl-ACP + Malonyl-acyl-carrierprotein- → CO2 + 3-oxodecanoyl-acp + ACP | cytosol | 2.3.1.179, 2.3.1.41 | CP001820_1_698 or CP001820_1_704 | -
(3R)-3-Hydroxydecanoyl-[acyl-carrier-protein]:NADP+ oxidoreductase | H+ + NADPH + 3-oxodecanoyl-acp → NADP + (R)-3-Hydroxydecanoyl-[acyl-carrier protein] | cytosol | 1.1.1.100 | CP001820_1_701 | -
(3R)-3-Hydroxybutanoyl-[acyl-carrier-protein] hydro-lyase | (R)-3-Hydroxydecanoyl-[acyl-carrier protein] ⇌ H2O + (2E)-Decenoyl-[acp] | cytosol | 4.2.1.59 | - | -
Decanoyl-[acyl-carrier protein]:malonyl-CoA C-acyltransferase(decarboxylating, oxoacyl- and enoyl-reducing) | H+ + NADH + (2E)-Decenoyl-[acp] → NAD + Decanoyl-ACP | cytosol | 1.3.1.9 | CP001820_1_692 or CP001820_1_699 | -
Decanoyl-[acyl-carrier protein]:malonyl-[acyl-carrier-protein] C-acyltransferase (decarboxylating) | H+ + Decanoyl-ACP + Malonyl-acyl-carrierprotein- → CO2 + 3-oxododecanoyl-acp + ACP | cytosol | 2.3.1.179, 2.3.1.41 | CP001820_1_698 or CP001820_1_704 | -
(3R)-3-Hydroxydodecanoyl-[acyl-carrier-protein]:NADP+ oxidoreductase | NADP + D-3-Hydroxydodecanoyl-[acp] ⇌ H+ + NADPH + 3-oxododecanoyl-acp | cytosol | 1.1.1.100 | CP001820_1_701 | -
(3R)-3-Hydroxypalmitoyl-[acyl-carrier-protein] hydro-lyase | HMA ⇌ H2O + (2E)-Tetradecenoyl-[acp] | cytosol | 4.2.1.59 | - | -
Tetradecanoyl-[acyl-carrier protein]:malonyl-CoA C-acyltransferase(decarboxylating, oxoacyl- and enoyl-reducing) | H+ + NADH + (2E)-Tetradecenoyl-[acp] → NAD + Myristoyl-ACP | cytosol | 1.3.1.9 | CP001820_1_692 or CP001820_1_699 | -
Tetradecanoyl-[acyl-carrier protein]:malonyl-[acyl-carrier-protein] C-acyltransferase (decarboxylating) | H+ + Myristoyl-ACP + Malonyl-acyl-carrierprotein- → CO2 + 3-oxohexadecanoyl-acp + ACP | cytosol | 2.3.1.179, 2.3.1.41 | CP001820_1_698 or CP001820_1_704 | -
(3R)-3-Hydroxypalmitoyl-[acyl-carrier-protein]:NADP+ oxidoreductase | NADP + R-3-hydroxypalmitoyl-acyl-carrierprotein- ⇌ H+ + NADPH + 3-oxohexadecanoyl-acp | cytosol | 1.1.1.100 | CP001820_1_701 | -
(3R)-3-Hydroxybutanoyl-[acyl-carrier protein]:NADP+ oxidoreductase | NADP + (R)-3-Hydroxybutanoyl-[acyl-carrier protein] ⇌ H+ + NADPH + Acetoacetyl-ACP | cytosol | 1.1.1.100 | CP001820_1_701 | -
Acyl-[acyl-carrier-protein]:malonyl-[acyl-carrier-protein] C-acyltransferase (decarboxylating) | H+ + Malonyl-acyl-carrierprotein- + Acetyl-ACP → CO2 + Acetoacetyl-ACP + ACP | cytosol | 2.3.1.179, 2.3.1.41 | CP001820_1_698 or CP001820_1_704 | -
4-methyl-3-oxo-hexanoyl-ACP:NADP+ oxidoreductase | H+ + NADPH + 4-methyl-3-oxo-hexanoyl-ACP ⇌ NADP + 4-methyl-3-hydroxy-hexanoyl-ACP | cytosol | 1.1.1.100 | CP001820_1_701 | -
6-methyl-3-oxo-octanoyl-ACP:NADP+ oxidoreductase | H+ + NADPH + 6-methyl-3-oxo-octanoyl-ACP ⇌ NADP + 6-methyl-3-hydroxy-octanoyl-ACP | cytosol | 1.1.1.100 | CP001820_1_701 | -
8-methyl-3-oxo-decanoyl-ACP:NADP+ oxidoreductase | H+ + NADPH + 8-methyl-3-oxo-decanoyl-ACP ⇌ NADP + 8-methyl-3-hydroxy-decanoyl-ACP | cytosol | 1.1.1.100 | CP001820_1_701 | -
10-methyl-3-oxo-dodecanoyl-ACP:NADP+ oxidoreductase | H+ + NADPH + 10-methyl-3-oxo-dodecanoyl-ACP ⇌ NADP + 10-methyl-3-hydroxy-dodecanoyl-ACP | cytosol | 1.1.1.100 | CP001820_1_701 | -
12-methyl-3-oxo-tetra-decanoyl-ACP:NADP+ oxidoreductase | H+ + NADPH + 12-methyl-3-oxo-tetra-decanoyl-ACP ⇌ NADP + 12-methyl-3-hydroxy-tetra-decanoyl-ACP | cytosol | 1.1.1.100 | CP001820_1_701 | -
14-methyl-3-oxo-hexa-decanoyl-ACP:NADP+ oxidoreductase | H+ + NADPH + 14-methyl-3-oxo-hexa-decanoyl-ACP ⇌ NADP + 14-methyl-3-hydroxy-hexa-decanoyl-ACP | cytosol | 1.1.1.100 | CP001820_1_701 | -
5-methyl-3-oxo-hexanoyl-ACP:NADP+ oxidoreductase | H+ + NADPH + 5-methyl-3-oxo-hexanoyl-ACP ⇌ NADP + 5-methyl-3-hydroxy-hexanoyl-ACP | cytosol | 1.1.1.100 | CP001820_1_701 | -
7-methyl-3-oxo-octanoyl-ACP:NADP+ oxidoreductase | H+ + NADPH + 7-methyl-3-oxo-octanoyl-ACP ⇌ NADP + 7-methyl-3-hydroxy-octanoyl-ACP | cytosol | 1.1.1.100 | CP001820_1_701 | -
9-methyl-3-oxo-decanoyl-ACP:NADP+ oxidoreductase | H+ + NADPH + 9-methyl-3-oxo-decanoyl-ACP ⇌ NADP + 9-methyl-3-hydroxy-decanoyl-ACP | cytosol | 1.1.1.100 | CP001820_1_701 | -
11-methyl-3-oxo-dodecanoyl-ACP:NADP+ oxidoreductase | H+ + NADPH + 11-methyl-3-oxo-dodecanoyl-ACP ⇌ NADP + 11-methyl-3-hydroxy-dodecanoyl-ACP | cytosol | 1.1.1.100 | CP001820_1_701 | -
13-methyl-3-oxo-tetra-decanoyl-ACP:NADP+ oxidoreductase | H+ + NADPH + 13-methyl-3-oxo-tetra-decanoyl-ACP ⇌ NADP + 13-methyl-3-hydroxy-tetra-decanoyl-ACP | cytosol | 1.1.1.100 | CP001820_1_701 | -
15-methyl-3-oxo-hexa-decanoyl-ACP:NADP+ oxidoreductase | H+ + NADPH + 15-methyl-3-oxo-hexa-decanoyl-ACP ⇌ NADP + 15-methyl-3-hydroxy-hexa-decanoyl-ACP | cytosol | 1.1.1.100 | CP001820_1_701 | -
4-methyl-3-oxo-pentanoyl-ACP:NADP+ oxidoreductase | H+ + NADPH + 4-methyl-3-oxo-pentanoyl-ACP ⇌ NADP + 4-methyl-3-hydroxy-pentanoyl-ACP | cytosol | 1.1.1.100 | CP001820_1_701 | -
6-methyl-3-oxo-heptanoyl-ACP:NADP+ oxidoreductase | H+ + NADPH + 6-methyl-3-oxo-heptanoyl-ACP ⇌ NADP + 6-methyl-3-hydroxy-heptanoyl-ACP | cytosol | 1.1.1.100 | CP001820_1_701 | -
8-methyl-3-oxo-nonanoyl-ACP:NADP+ oxidoreductase | H+ + NADPH + 8-methyl-3-oxo-nonanoyl-ACP ⇌ NADP + 8-methyl-3-hydroxy-nonanoyl-ACP | cytosol | 1.1.1.100 | CP001820_1_701 | -
10-methyl-3-oxo-undecanoyl-ACP:NADP+ oxidoreductase | H+ + NADPH + 10-methyl-3-oxo-undecanoyl-ACP ⇌ NADP + 10-methyl-3-hydroxy-undecanoyl-ACP | cytosol | 1.1.1.100 | CP001820_1_701 | -
12-methyl-3-oxo-tridecanoyl-ACP:NADP+ oxidoreductase | H+ + NADPH + 12-methyl-3-oxo-tridecanoyl-ACP ⇌ NADP + 12-methyl-3-hydroxy-tridecanoyl-ACP | cytosol | 1.1.1.100 | CP001820_1_701 | -
14-methyl-3-oxo-pentadecanoyl-ACP:NADP+ oxidoreductase | H+ + NADPH + 14-methyl-3-oxo-pentadecanoyl-ACP ⇌ NADP + 14-methyl-3-hydroxy-pentadecanoyl-ACP | cytosol | 1.1.1.100 | CP001820_1_701 | -
3-Hydroxyoctodecanoyl-ACP:NADP+ oxidoreductase | H+ + NADPH + 3-Oxooctodecanoyl-ACP ⇌ NADP + 3-Hydroxyoctodecanoyl-ACP | cytosol | 1.1.1.100 | CP001820_1_701 | -
acyl-[acyl-carrier-protein]:NAD+ oxidoreductase | H+ + NADH + trans-2,3-Dehydroacyl-[acyl-carrier protein] → NAD + Acyl-[acyl-carrier protein] | cytosol | 1.3.1.9 | CP001820_1_692 or CP001820_1_699 | -
(3R)-3-Hydroxypalmitoyl-[acyl-carrier protein] hydro-lyase | R-3-hydroxypalmitoyl-acyl-carrierprotein- ⇌ H2O + 2-Hexadecenoyl-[acyl-carrier protein] | cytosol | 4.2.1.59 | - | -
rxn07579 | H+ + NADH + (2E)-Octadecenoyl-[acp] → NAD + Stearoyl-[acyl-carrier protein] | cytosol | 1.3.1.9 | CP001820_1_692 or CP001820_1_699 | -
3-oxoacyl-[acyl-carrier-protein] synthase (n-C12:1) | H+ + Malonyl-acyl-carrierprotein- + cis-dec-3-enoyl-[acyl-carrier protein] → CO2 + ACP + 3-oxo-cis-dodec-5-enoyl-[acyl-carrier protein] | cytosol | 2.3.1.179, 2.3.1.41 | CP001820_1_704 | -
3-oxoacyl-[acyl-carrier-protein] reductase (n-C12:1) | H+ + NADPH + 3-oxo-cis-dodec-5-enoyl-[acyl-carrier protein] ⇌ NADP + (R)-3-hydroxy-cis-dodec-5-enoyl-[acyl-carrier protein] | cytosol | 1.1.1.100 | CP001820_1_701 | -
3-hydroxyacyl-[acyl-carrier-protein] dehydratase (n-C12:1) | (R)-3-hydroxy-cis-dodec-5-enoyl-[acyl-carrier protein] → H2O + trans-3-cis-5-dodecenoyl-[acyl-carrier protein] | cytosol | 4.2.1.59 | - | -
enoyl-[acyl-carrier-protein] reductase (NADH) (n-C12:1) | H+ + NADH + trans-3-cis-5-dodecenoyl-[acyl-carrier protein] ⇌ NAD + cis-dodec-5-enoyl-[acyl-carrier protein] | cytosol | 1.3.1.9 | CP001820_1_692 or CP001820_1_699 | -
3-oxoacyl-[acyl-carrier-protein] synthase (n-C14:1) | H+ + Malonyl-acyl-carrierprotein- + cis-dodec-5-enoyl-[acyl-carrier protein] → CO2 + ACP + 3-oxo-cis-myristol-7-eoyl-[acyl-carrier protein] | cytosol | 2.3.1.179, 2.3.1.41 | CP001820_1_704 | -
3-oxoacyl-[acyl-carrier-protein] reductase (n-C14:1) | H+ + NADPH + 3-oxo-cis-myristol-7-eoyl-[acyl-carrier protein] ⇌ NADP + (R)-3-hydroxy-cis-myristol-7-eoyl-[acyl-carrier protein] | cytosol | 1.1.1.100 | CP001820_1_701 | -
3-hydroxyacyl-[acyl-carrier-protein] dehydratase (n-C14:1) | (R)-3-hydroxy-cis-myristol-7-eoyl-[acyl-carrier protein] → H2O + trans-3-cis-7-myristoleoyl-[acyl-carrier protein] | cytosol | 4.2.1.59 | - | -
enoyl-[acyl-carrier-protein] reductase (NADH) (n-C14:1) | H+ + NADH + trans-3-cis-7-myristoleoyl-[acyl-carrier protein] ⇌ NAD + Tetradecenoyl-ACP | cytosol | 1.3.1.9 | CP001820_1_692 or CP001820_1_699 | -
3-oxoacyl-[acyl-carrier-protein] synthase (n-C16:1) | H+ + Malonyl-acyl-carrierprotein- + Tetradecenoyl-ACP → CO2 + ACP + 3-oxo-cis-palm-9-eoyl-[acyl-carrier protein] | cytosol | 2.3.1.179, 2.3.1.41 | CP001820_1_704 | -
3-oxoacyl-[acyl-carrier-protein] reductase (n-C16:1) | H+ + NADPH + 3-oxo-cis-palm-9-eoyl-[acyl-carrier protein] ⇌ NADP + (R)-3-hydroxy-cis-palm-9-eoyl-[acyl-carrier protein] | cytosol | 1.1.1.100 | CP001820_1_701 | -
3-hydroxyacyl-[acyl-carrier-protein] dehydratase (n-C16:1) | (R)-3-hydroxy-cis-palm-9-eoyl-[acyl-carrier protein] → H2O + trans-3-cis-9-palmitoleoyl-[acyl-carrier protein] | cytosol | 4.2.1.59 | - | -
enoyl-[acyl-carrier-protein] reductase (NADH) (n-C16:1) | H+ + NADH + trans-3-cis-9-palmitoleoyl-[acyl-carrier protein] ⇌ NAD + Hexadecenoyl-ACP | cytosol | 1.3.1.9 | CP001820_1_692 or CP001820_1_699 | -
3-oxoacyl-[acyl-carrier-protein] synthase (n-C18:1) | H+ + Malonyl-acyl-carrierprotein- + Hexadecenoyl-ACP → CO2 + ACP + 3-oxo-cis-vacc-11-enoyl-[acyl-carrier protein] | cytosol | 2.3.1.179, 2.3.1.41 | CP001820_1_704 | -
3-oxoacyl-[acyl-carrier-protein] reductase (n-C18:1) | H+ + NADPH + 3-oxo-cis-vacc-11-enoyl-[acyl-carrier protein] ⇌ NADP + (R)-3-hydroxy-cis-vacc-11-enoyl-[acyl-carrier protein] | cytosol | 1.1.1.100 | CP001820_1_701 | -
3-hydroxyacyl-[acyl-carrier-protein] dehydratase (n-C18:1) | (R)-3-hydroxy-cis-vacc-11-enoyl-[acyl-carrier protein] → H2O + trans-3-cis-11-vacceoyl-[acyl-carrier protein] | cytosol | 4.2.1.59 | - | -
enoyl-[acyl-carrier-protein] reductase (NADH) (n-C18:1) | H+ + NADH + trans-3-cis-11-vacceoyl-[acyl-carrier protein] ⇌ NAD + Octadecenoyl-ACP | cytosol | 1.3.1.9 | CP001820_1_692 or CP001820_1_699 | -
b-ketoacyl synthetase (Iso-C14:0) | 12 H+ + 8 NADPH + 4 Malonyl-acyl-carrierprotein- + Iso-C6:0 ACP → 4 H2O + 4 CO2 + 8 NADP + 4 ACP + Iso-C14:0 ACP | cytosol | 2.3.1.179, 2.3.1.41 | CP001820_1_704 | -
b-ketoacyl synthetase (Iso-C15:0) | 12 H+ + 8 NADPH + 4 Malonyl-acyl-carrierprotein- + Iso-C7:0 ACP → 4 H2O + 4 CO2 + 8 NADP + 4 ACP + iso-C15:0 ACP | cytosol | 2.3.1.179, 2.3.1.41 | CP001820_1_704 | -
b-ketoacyl synthetase (C15:0) | 15 H+ + 10 NADPH + 5 Malonyl-acyl-carrierprotein- + Fatty Acid (n-C5:0 ACP) → 5 H2O + 5 CO2 + 10 NADP + 5 ACP + pentadecanoyl-ACP (n-C15:0ACP) | cytosol | 2.3.1.179, 2.3.1.41 | CP001820_1_704 | -
b-ketoacyl synthetase (Iso-C16:0) | 15 H+ + 10 NADPH + 5 Malonyl-acyl-carrierprotein- + Iso-C6:0 ACP → 5 H2O + 5 CO2 + 10 NADP + 5 ACP + Iso-C16:0 ACP | cytosol | 2.3.1.179, 2.3.1.41 | CP001820_1_704 | -
b-ketoacyl synthetase (C17:0) | 18 H+ + 12 NADPH + 6 Malonyl-acyl-carrierprotein- + Fatty Acid (n-C5:0 ACP) → 6 H2O + 6 CO2 + 12 NADP + 6 ACP + heptadecanoyl-ACP (n-C17:0ACP) | cytosol | 2.3.1.179, 2.3.1.41 | CP001820_1_704 | -

Subsystem: (5Z)-dodecenoate biosynthesis II